Cysteine Metabolism in an organism or community that the file does not name
Subsystem of SRR9220731.asm1 (Gibbons-Lab/2021_microbiome_course_data), a genome-scale metabolic model of an organism or community that the file does not name. It holds 13 reactions and 14 genes.
The model file names no subsystems; reactions are grouped by the subsystem or pathway that their identifiers have in BiGG, VMH, KEGG or MetaCyc, so a group may be only a fragment of its pathway.

1. 3-sulfino-alanine transaminase (irreversible) (3SALATAi), EC 2.6.1.1
   3-Sulfino-L-alanine + 2-Oxoglutarate + H+ <=> 3-Sulfinopyruvate + L-Glutamate  (cytosol)
   Genes: k141_35_48

2. Alanyl aminopeptidase (cys-gly) (AMPTASECG), EC 3.4.11.1, 3.4.11.2, 3.4.11.23, 3.4.13.-, 3.4.13.18
   Cys Gly + H2O => L-Cysteine + Glycine  (cytosol)
   Genes: k141_26_53 or k141_28_16 or k141_28_43

3. Cysteine Desulfhydrase (CYSDS), EC 4.4.1.1, 4.4.1.28, 4.4.1.8
   L-Cysteine + H2O => Hydrogen sulfide + Ammonium + Pyruvate  (cytosol)
   Genes: k141_35_27 or k141_44_50 or k141_59_20 or k141_64_162

4. Cysteine synthase (CYSS), EC 2.5.1.47, 2.5.1.65
   O-Acetyl-L-serine + Hydrogen sulfide => Acetate + L-Cysteine + H+  (cytosol)
   Genes: k141_36_33 or k141_64_163

5. Cysteine desulfurase (CYSDSF)
   L-Cysteine <=> L-Alanine + Sulfur  (cytosol)
   Genes: k141_28_43

6. Cysteine transaminase (CYSTA), EC 2.6.1.1, 2.6.1.3
   2-Oxoglutarate + L-Cysteine => L-Glutamate + Mercaptopyruvate  (cytosol)
   Genes: k141_24_20 or k141_35_48

7. Cysteine synthase (CYSS_2), EC 2.5.1.47, 2.5.1.65
   O-Acetyl-L-serine + Hydrogen sulfide => Acetate + L-Cysteine + H+  (cytosol)
   Genes: k141_64_163

8. ASPA2
   3-Sulfino-L-alanine + 2-Oxoglutarate + H+ => 3-Sulfinopyruvate + L-Glutamate  (cytosol)
   Genes: k141_35_48

9. Phosphoadenylyl-sulfate reductase (thioredoxin) (PAPSR), EC 1.8.4.8
   3'-Phosphoadenylyl sulfate + Reduced thioredoxin => 2 H+ + Adenosine 3',5'-bisphosphate + Sulfite + Oxidized thioredoxin  (cytosol)
   Genes: k141_26_16

10. Serine O-acetyltransferase (SERAT), EC 2.3.1.30
   Acetyl-CoA + L-Serine <=> O-Acetyl-L-serine + CoA  (cytosol)
   Genes: k141_55_32 or k141_65_194

11. Cysteine synthase  Thiosulfate (AHSERL4), EC 2.5.1.47, 2.5.1.49, 4.2.99.8
   O-Acetyl-L-serine + Reduced thioredoxin + Thiosulfate => Acetate + L-Cysteine + H+ + Sulfite + Oxidized thioredoxin  (cytosol)
   Genes: k141_36_33 or k141_64_163

12. O-acetyl-L-serine sulfhydrylase (SLCYSS), EC 2.5.1.47
   O-Acetyl-L-serine + Thiosulfate => Acetate + S-Sulfo-L-cysteine  (cytosol)
   Genes: k141_44_50 or k141_64_163

13. S-sulfo-L-cysteine sulfite lyase (SCYSSL)
   2 Reduced glutathione + S-Sulfo-L-cysteine => L-Cysteine + Oxidized glutathione + H+ + Sulfite  (cytosol)